One subsystem of MAG4 (Sahak212/metabolic_models), a genome-scale metabolic model of an organism or community that the file does not name: 17 reactions and 6 genes.

1. pyruvate:thiamin diphosphate acetaldehydetransferase (decarboxylating), EC 2.2.1.6, 4.1.3.18
   H+ + Pyruvate + TPP -> CO2 + 2-Hydroxyethyl-ThPP  (cytosol)
   Genes: contig_2_297553_299211 or contig_5_13915_12269 or contig_5_10310_8652

2. Glycerol:NAD+ oxidoreductase, EC 1.1.1.1
   NAD + Glycerol <-> H+ + NADH + D-Glyceraldehyde  (cytosol)
   Genes: contig_2_268460_271009

3. Retinol:NAD+ oxidoreductase, EC 1.1.1.1
   NAD + Retinol <-> H+ + NADH + Retinal  (cytosol)
   Genes: contig_2_268460_271009

4. Propane-1,3-diol:NAD+ 1-oxidoreductase, EC 1.1.1.1
   H+ + NADH + Propanal <-> NAD + Optal  (cytosol)
   Genes: contig_2_268460_271009 or contig_3_37497_36343 or contig_4_1163047_1161917

5. Phenylethylalcohol:NAD+ oxidoreductase, EC 1.1.1.1
   NAD + 2-phenylethanol <-> H+ + NADH + alpha-Tolualdehyde  (cytosol)
   Genes: contig_2_268460_271009

6. 4-Hydroxyphenylethanol:NAD+ oxidoreductase, EC 1.1.1.1
   NAD + Tyrosol <-> H+ + NADH + 4-Hydroxyphenylacetaldehyde  (cytosol)
   Genes: contig_2_268460_271009

7. rxn03282, EC 1.1.1.1
   NAD + 5beta-Cholestane-3alpha,7alpha,26-triol <-> H+ + NADH + 3alpha,7alpha-Dihydroxy-5beta-cholestan-26-al  (cytosol)
   Genes: contig_2_268460_271009

8. 3,4-Dihydroxyphenylethyleneglycol:NAD+ oxidoreductase, EC 1.1.1.1
   NAD + 3,4-Dihydroxyphenylethyleneglycol <-> H+ + NADH + 3,4-Dihydroxymandelaldehyde  (cytosol)
   Genes: contig_2_268460_271009

9. 3-Methylbutanol:NAD(P) oxidoreductase, EC 1.1.1.1
   NAD + Isoamyl alcohol <-> H+ + NADH + 3-Methylbutanal  (cytosol)
   Genes: contig_2_268460_271009

10. 1-hydroxymethylnaphthalene:NAD+ oxidoreductase, EC 1.1.1.1
   NAD + 1-Naphthalenemethanol <-> H+ + NADH + 1-Naphthaldehyde  (cytosol)
   Genes: contig_2_268460_271009

11. (2-naphthyl)methanol:NAD+ oxidoreductase, EC 1.1.1.1
   NAD + (2-Naphthyl)methanol <-> H+ + NADH + 2-Naphthaldehyde  (cytosol)
   Genes: contig_2_268460_271009

12. Trichloroethanol:NAD+ oxidoreductase, EC 1.1.1.1
   H+ + NADH + Chloral hydrate -> H2O + NAD + Trichloroethanol  (cytosol)
   Genes: contig_2_268460_271009

13. alcophosphamide:NAD+ oxidoreductase, EC 1.1.1.1
   H+ + NADH + Aldophosphamide <-> NAD + Alcophosphamide  (cytosol)
   Genes: contig_2_268460_271009

14. 2-phenyl-1,3-propanediol monocarbamate:NAD+ oxidoreductase, EC 1.1.1.1
   NAD + 2-Phenyl-1,3-propanediol monocarbamate <-> H+ + NADH + 3-Carbamoyl-2-phenylpropionaldehyde  (cytosol)
   Genes: contig_2_268460_271009

15. 4-hydroxy-5-phenyltetrahydro-1,3-oxazin-2-one:NAD+ oxidoreductase, EC 1.1.1.1
   NAD + 4-Hydroxy-5-phenyltetrahydro-1,3-oxazin-2-one <-> H+ + NADH + 5-Phenyl-1,3-oxazinane-2,4-dione  (cytosol)
   Genes: contig_2_268460_271009

16. trans-3-Chloro-2-propene-1-ol:NAD+ oxidoreductase, EC 1.1.1.1
   NAD + trans-3-Chloro-2-propene-1-ol <-> H+ + NADH + 3-Chloroallyl aldehyde  (cytosol)
   Genes: contig_2_268460_271009

17. cis-3-Chloro-2-propene-1-ol:NAD+ oxidoreductase, EC 1.1.1.1
   NAD + cis-3-Chloro-2-propene-1-ol <-> H+ + NADH + cis-3-Chloroallyl aldehyde  (cytosol)
   Genes: contig_2_268460_271009

Genes: contig_2_297553_299211, contig_5_13915_12269, contig_5_10310_8652, contig_2_268460_271009, contig_3_37497_36343, contig_4_1163047_1161917

Subsystem: pyruvate fermentation to ethanol II